One subsystem of AGORA2 Clostridium botulinum A str ATCC 3502, a genome-scale metabolic model of Clostridium botulinum A str ATCC 3502, version 2.01: 13 reactions and 28 genes.

1. 2-iminoacetate synthase
   S-Adenosyl-L-methionine + NADPH + L-tyrosine <-> 5-Deoxyadenosine + H+ + Iminoglycine + L-methionine + NADP+ + p-Cresol  (cytosol)
   Genes: 413999.7.3559.peg

2. 3, 4-Dihydroxyphenylethyleneglycol:NAD+ Oxidoreductase, EC 1.1.1.1
   3,4-Dihydroxymandelaldehyde + H+ + NADH <-> 3,4-Dihydroxyphenylethyleneglycol + NAD+  (cytosol)
   Genes: g.1398.peg.1921 or g.1398.peg.2506

3. 5 carboxy 2 oxohept 3 enedioate decarboxylation, EC 4.1.1.68
   5-Carboxy-2-oxohept-3-enedioate + H+ -> 2-Hydroxyhepta-2-4-dienedioate + CO2  (cytosol)
   Genes: g.1398.peg.1701

4. Catechol O-Methyltransferase, EC 2.1.1.6
   S-Adenosyl-L-methionine + Tyramine -> N-methyltyraminium + S-Adenosyl-L-homocysteine + H+  (cytosol)
   Genes: g.1398.peg.3619

5. Tyrosine Transaminase, EC 2.6.1.1, 2.6.1.5, 2.6.1.57, 2.6.1.9
   2-Oxoglutarate + L-tyrosine <-> 3-(4-hydroxyphenyl)pyruvate + L-glutamate  (cytosol)
   Genes: 413999.7.1009_21_16.peg or 413999.7.1009_21_16.peg or 413999.7.1069_21.peg or 413999.7.1547_20.peg or 413999.7.1988_21.peg or 413999.7.2006_21.peg or 413999.7.2151_21.peg or 413999.7.2375_21.peg or 413999.7.239_21.peg or 413999.7.3054_21.peg

6. 4-Hydroxyphenylpyruvate oxidoreductase
   3-(4-hydroxyphenyl)pyruvate + H+ + NADH <-> NAD+ + (R)-3-(4-Hydroxyphenyl)lactate  (cytosol)
   Genes: 413999.7.3260.peg

7. 4-Hydroxyphenyllactyl-CoA synthetase
   ATP + CoA + (R)-3-(4-Hydroxyphenyl)lactate <-> ADP + phosphate + (R)-3-(4-Hydroxyphenyl)lactyl-CoA  (cytosol)
   Genes: 413999.7.3269.peg

8. 4-Hydroxyphenyllactyl-CoA dehydratase
   (R)-3-(4-Hydroxyphenyl)lactyl-CoA <-> H2O + (R)-3-(4-Hydroxyphenyl)acrylyl-CoA  (cytosol)
   Genes: 413999.7.3265.peg or 413999.7.3266.peg

9. 4-Hydroxyphenylacrylyl-CoA oxidoreductase, electron bifurcating
   Oxidized ferredoxin + 2 H+ + 2 NADH + (R)-3-(4-Hydroxyphenyl)acrylyl-CoA <-> Reduced ferredoxin + 2 NAD+ + (R)-3-(4-Hydroxyphenyl)propionyl-CoA  (cytosol)
   Genes: 413999.7.3262.peg or 413999.7.3263.peg or 413999.7.3264.peg

10. indolepyruvate ferredoxin oxidoreductase (hydroxyphenylpyvurate), EC 1.2.7.8
   3-(4-hydroxyphenyl)pyruvate + CoA + Oxidized ferredoxin + H+ <-> CO2 + Reduced ferredoxin + 4-Hydroxyphenylacetyl-CoA  (cytosol)
   Genes: 413999.7.3397.peg or 413999.7.3398.peg or 413999.7.3399.peg or 413999.7.3400.peg

11. phenylacetate-CoA ligase (hydroxyphenylacetate), EC 6.2.1.-
   4-hydroxyphenylacetate + ATP + CoA <-> AMP + 4-Hydroxyphenylacetyl-CoA + Diphosphate  (cytosol)

12. Phopphate hydroxyphehylacetyl transferase
   4-Hydroxyphenylacetyl-CoA + phosphate <-> Hydroxyphehylacetyl phosphate + CoA  (cytosol)
   Genes: 413999.7.3403.peg

13. Hydroxyphenylacetate kinase, reversible
   Hydroxyphehylacetyl phosphate + ADP <-> 4-hydroxyphenylacetate + ATP  (cytosol)
   Genes: 413999.7.3402.peg or 413999.7.3404.peg

Genes: 413999.7.3559.peg, g.1398.peg.1921, g.1398.peg.2506, g.1398.peg.1701, 413999.7.3402.peg, 413999.7.3404.peg, 413999.7.3265.peg, 413999.7.3266.peg, 413999.7.3269.peg, 413999.7.3262.peg, 413999.7.3263.peg, 413999.7.3264.peg, 413999.7.3260.peg, 413999.7.3397.peg, 413999.7.3398.peg, 413999.7.3399.peg, 413999.7.3400.peg, 413999.7.3403.peg, g.1398.peg.3619, 413999.7.1009_21_16.peg, 413999.7.1069_21.peg, 413999.7.1547_20.peg, 413999.7.1988_21.peg, 413999.7.2006_21.peg, 413999.7.2151_21.peg, 413999.7.2375_21.peg, 413999.7.239_21.peg, 413999.7.3054_21.peg

Subsystem: Tyrosine metabolism